One subsystem of Path2Models BMID000000140326, a genome-scale metabolic model of Kosmotoga olearia (strain TBF 19.5.1): 23 reactions and 48 genes.
The model assigns no subsystems; reactions are grouped by the KEGG pathway of their KEGG reaction, so a group may be only a fragment of its pathway. Arrows are two-way because the pipeline did not curate directions.

- H2O + fumarate(2-) <-> (S)-malate in the intracellular. (S)-malate hydro-lyase (fumarate-forming) (EC 4.2.1.2), encoded by Kole_2093 or Kole_2094 or MetaCyc_GHRV_415_MONOMER. KEGG R01082.
- H(+) + NADH(2-) + oxaloacetate <-> NAD(+) + (S)-malate in the intracellular. (S)-malate:NAD+ oxidoreductase (EC 1.1.1.299, 1.1.1.37, 1.1.1.38), encoded by MetaCyc_GHRV_955_MONOMER. KEGG R00342.
- H(+) + NADH(2-) + (6R)-5,10-methylenetetrahydrofolate <-> 5-methyltetrahydrofolate(2-) + NAD(+) in the intracellular. 5-methyltetrahydrofolate:NAD+ oxidoreductase (EC 1.5.1.20), no gene assigned. KEGG R07168.
- CoA + acetoacetyl-CoA(4-) <-> 2 acetyl-CoA(4-) in the intracellular. Acetyl-CoA:acetyl-CoA C-acetyltransferase (EC 2.3.1.16, 2.3.1.9), encoded by Kole_0598. KEGG R00238.
- H(+) + CO(2) + reduced ferredoxin + acetyl-CoA(4-) <-> CoA + oxidized ferredoxin + pyruvate in the intracellular. pyruvate:ferredoxin 2-oxidoreductase (CoA-acetylating) (EC 1.2.7.-, 1.2.7.1), encoded by Kole_0379 or Kole_0380 or Kole_0381 or Kole_0382 or Kole_1390 or MetaCyc_GHRV_329_MONOMER or MetaCyc_GHRV_395_MONOMER or MetaCyc_GHRV_396_MONOMER or MetaCyc_GHRV_2190_MONOMER or MetaCyc_GHRV_2212_MONOMER. KEGG R01196.
- 2 H(+) + CO(2) + 2 reduced ferredoxin + succinyl-CoA(5-) <-> CoA + 2 oxidized ferredoxin + 2-oxoglutarate in the intracellular. 2-oxoglutarate:ferredoxin oxidoreductase (decarboxylating) (EC 1.2.7.3), encoded by Kole_0319 or Kole_0320 or Kole_1740 or Kole_1741 or Kole_2136 or Kole_2137 or Kole_2158 or Kole_2159 or Kole_2160 or Kole_2161 or Kole_1390. KEGG R01197.
- CO(2) + 2-oxoglutarate + NADPH <-> NADP(+) + isocitrate(3-) in the intracellular. Isocitrate:NADP+ oxidoreductase (decarboxylating) (EC 1.1.1.42), encoded by Kole_1227. KEGG R00267.
- (6R)-5,10-methylenetetrahydrofolate + NADP(+) <-> (6R)-5,10-methenyltetrahydrofolate + NADPH in the intracellular. 5,10-methylenetetrahydrofolate:NADP+ oxidoreductase (EC 1.5.1.5), encoded by Kole_2113 or MetaCyc_GHRV_2167_MONOMER. KEGG R01220.
- H2O + (6R)-5,10-methenyltetrahydrofolate <-> H(+) + 10-formyltetrahydrofolate(2-) in the intracellular. 5,10-Methenyltetrahydrofolate 5-hydrolase (decyclizing) (EC 3.5.4.9, 6.3.4.3), encoded by Kole_2113 or MetaCyc_GHRV_2167_MONOMER. KEGG R01655.
- ATP + formate + (6S)-5,6,7,8-tetrahydrofolate <-> 10-formyltetrahydrofolate(2-) + ADP + phosphate in the intracellular. Formate:tetrahydrofolate ligase (ADP-forming) (EC 3.5.4.9, 6.3.4.3), encoded by Kole_2114 or Kole_0291 or MetaCyc_GHRV_2168_MONOMER. KEGG R00943.
- CO(2) + reduced ferredoxin <-> oxidized ferredoxin + H2O + carbon monoxide(1+) in the intracellular. carbon-monoxide,water:ferredoxin oxidoreductase (EC 1.2.7.4), encoded by Kole_2076. KEGG R07157.
- pyruvate + ATP + phosphate <-> H(+) + diphosphate(3-) + AMP + phosphoenolpyruvate in the intracellular. ATP:pyruvate,phosphate phosphotransferase (EC 2.7.9.1), encoded by Kole_1743 or MetaCyc_GHRV_1787_MONOMER. KEGG R00206.
- H(+) + oxaloacetate + phosphate <-> CO(2) + H2O + phosphoenolpyruvate in the intracellular. phosphate:oxaloacetate carboxy-lyase (adding phosphate;phosphoenolpyruvate-forming) (EC 4.1.1.31), encoded by Kole_0847. KEGG R00345.
- H2O + pyruvate + ATP <-> 2 H(+) + AMP + phosphoenolpyruvate + phosphate in the intracellular. ATP:pyruvate,water phosphotransferase (EC 2.7.9.2), encoded by Kole_0918 or Kole_1625 or MetaCyc_GHRV_1787_MONOMER. KEGG R00199.
- pyruvate + ATP + bicarbonate <-> H(+) + oxaloacetate + ADP + phosphate in the intracellular. Pyruvate:carbon-dioxide ligase (ADP-forming) (EC 6.4.1.1), encoded by Kole_1395 or Kole_1742. KEGG R00344.
- CoA + citrate + ATP <-> acetyl-CoA(4-) + oxaloacetate + ADP + phosphate in the intracellular. acetyl-CoA:oxaloacetate C-acetyltransferase [(pro-S)-carboxymethyl-forming, ADP-phosphorylating] (EC 2.3.3.8, 4.1.3.6), encoded by Kole_1230. KEGG R00352.
- CoA + acetyl phosphate(2-) <-> acetyl-CoA(4-) + phosphate in the intracellular. acetyl-CoA:phosphate acetyltransferase (EC 2.3.1.8), encoded by Kole_0239 or MetaCyc_GHRV_2218_MONOMER. KEGG R00230.
- acetyl-CoA(4-) + glyoxylate <-> (S)-malyl-CoA in the intracellular. (3S)-3-carboxy-3-hydroxypropanoyl-CoA glyoxylate-lyase (acetyl-CoA-forming) (EC 4.1.3.24), no gene assigned. KEGG R00473.
- succinyl-CoA(5-) <-> (R)-methylmalonyl-CoA(5-) in the intracellular. (R)-Methylmalonyl-CoA CoA-carbonylmutase (EC 5.4.99.2), encoded by Kole_1371 or Kole_1372. KEGG R00833.
- (R)-methylmalonyl-CoA(5-) <-> (S)-methylmalonyl-CoA(5-) in the intracellular. Methylmalonyl-CoA epimerase (EC 5.1.99.1), encoded by Kole_1369. KEGG R02765.
- acetyl phosphate(2-) + ADP <-> acetate + ATP in the intracellular. ATP:acetate phosphotransferase (EC 2.7.2.1, 2.7.2.15), encoded by Kole_1651 or MetaCyc_GHRV_1695_MONOMER. KEGG R00315.
- H2O + cis-aconitate(3-) <-> citrate in the intracellular. citrate hydro-lyase (cis-aconitate-forming) (EC 4.2.1.3, 4.2.1.4), encoded by MetaCyc_GHRV_1257_MONOMER. KEGG R01325.
- H2O + crotonoyl-CoA(4-) <-> (S)-3-hydroxybutanoyl-CoA(4-) in the intracellular. (S)-3-Hydroxybutanoyl-CoA hydro-lyase (EC 4.2.1.-, 4.2.1.116, 4.2.1.17, 4.2.1.55), no gene assigned. KEGG R03026.

Subsystem: Carbon fixation pathways in prokaryotes